Vitamin A metabolism in Cronobacter sakazakii 2151
Subsystem of AGORA2 Cronobacter sakazakii 2151, a genome-scale metabolic model of Cronobacter sakazakii 2151, version 2.01. It holds 4 reactions and 11 genes.

- NAD+ + All-trans-Retinol <-> H+ + NADH + All-trans-Retinal in the cytosol. Retinol Dehydrogenase (All-Trans) (EC 1.1.1.1, 1.1.1.105), encoded by WP_004388073.1 or WP_007866174.1 or UOI_RS0104880 or UOI_RS0111820 or WP_004385373.1 or UOI_RS0113020 or UOI_RS0112550 or UOI_RS0102990. Rhea 21287; KEGG R02124; MetaNetX MNXR103439.
- All-trans-Retinol <-> 11-cis-retinol in the cytosol. Retinol Isomerase (11-Cis) (EC 5.2.1.7), encoded by tpiA [WP_007872501.1]. MetaNetX MNXR104002.
- Palmitoyl-CoA (n-C16:0CoA) + 11-cis-retinol <-> 11-Cis-Retinyl-Palmitate + CoA in the cytosol. Long-Chain-Alcohol O-Fatty-Acyltransferase (EC 2.3.1.75, 2.3.1.76, 2.3.1.135), encoded by pta [WP_004387826.1] or UOI_RS0115590. KEGG R08381.
- Acyl coenzyme A + All-trans-Retinol <-> Retinyl Ester + CoA + H+ in the cytosol. Acyl-CoA:retinol O-acyltransferase, encoded by pta [WP_004387826.1] or UOI_RS0115590.